A KEGG organism pathway
Organism: Helicobacter pylori 2018 (Prokaryotes > Bacteria > Campylobacterota > Helicobacter)
Projected from a reference pathway through KEGG orthologs, so not all of it need apply to this organism.

## Genes
- recJ (hp2018_0349): Single-stranded-DNA-specific exonuclease [K07462; EC 3.1.-.-]
- hp2018_1208: Single-stranded DNA-binding protein [K03111]
- recR (hp2018_0910): Recombination protein [K06187]
- recA (hp2018_0161): Recombinase A [K03553]
- ruvA (hp2018_0865): Holliday junction DNA helicase [K03550]
- ruvB (hp2018_0395): Holliday junction DNA helicase [K03551; EC 5.6.2.4]
- ruvC (hp2018_0860): Crossover junction endodeoxyribonuclease [K01159; EC 3.1.21.10]
- recG (hp2018_1457): ATP-dependent DNA helicase [K03655; EC 5.6.2.4]
- hp2018_1396: DNA polymerase III alpha subunit [K02337; EC 2.7.7.7]
- hp2018_0481: DNA polymerase III beta subunit [K02338; EC 2.7.7.7]
- dnaX (hp2018_0702): DNA polymerase III subunits gamma and tau [K02343; EC 2.7.7.7]
- hp2018_1210: hypothetical protein [K02340; EC 2.7.7.7]
- holB (hp2018_1190): DNA poymerase III delta subunit [K02341; EC 2.7.7.7]
- dnaQ (hp2018_1486): DNA polymerase III epsilon subunit [K02342; EC 2.7.7.7]
- priA (hp2018_1023): Helicase [K04066; EC 5.6.2.4]

The pathway described above: Homologous recombination - Helicobacter pylori 2018
KEGG pathway hpw03440
Class: Genetic Information Processing > Replication and repair
